Methylglyoxal Degradation II (SMP0531644)

Organism: Paraprevotella clara YIT 11840
Category: Metabolite Pathway / Metabolic
Propagated by homology from SMP0002096

Description:
The most common pathway for methylglyoxal detoxification is the glyoxalase system, which is composed of two enzymes that together convert methylglyoxal to (R)-lactate in the presence of glutathione. However, in E. coli, a single enzyme, glyoxalase III, catalyzes this conversion in a single step without involvement of glutathione. Activity of glyoxalase III increases at the transition to stationary phase and expression is dependent on RpoS, suggesting that this pathway may be important during stationary phase. (EcoCyc)